Purine catabolism in Collinsella sp MS5
Subsystem of AGORA2 Collinsella sp MS5, a genome-scale metabolic model of Collinsella sp MS5, version 2.01. It holds 7 reactions and 4 genes.

1. 5aizc decarboxylase (5AIZCDC), EC 4.1.1.21
   5-amino-1-(5-phospho-D-ribosyl)imidazole-4-carboxylate + H+ => 5-amino-1-(5-phospho-D-ribosyl)imidazole + CO2  (cytosol)
   Genes: (BN1071_RS00845 and unknown gene) or BN1071_RS00845

2. Purine-Nucleoside Phosphorylase (Deoxyadenosine) (PUNP2), EC 2.4.2.1
   2-deoxyadenosine + phosphate <=> 2-Deoxy-D-ribose 1-phosphate + Adenine  (cytosol)
   Genes: BN1071_RS02470

3. Purine-Nucleoside Phosphorylase (Deoxyguanosine) (PUNP4), EC 2.4.2.1, 2.4.2.4
   Deoxyguanosine + phosphate <=> 2-Deoxy-D-ribose 1-phosphate + Guanine  (cytosol)
   Genes: BN1071_RS02470

4. Purine-Nucleoside Phosphorylase (Deoxyinosine) (PUNP6), EC 2.4.2.1, 2.4.2.4
   Deoxyinosine + phosphate <=> 2-Deoxy-D-ribose 1-phosphate + Hypoxanthine  (cytosol)
   Genes: BN1071_RS02470

5. Purine-Nucleoside Phosphorylase (Inosine) (PUNP5), EC 2.4.2.1, 2.4.2.15
   Inosine + phosphate <=> Hypoxanthine + alpha-D-Ribose 1-phosphate  (cytosol)
   Genes: BN1071_RS02470

6. Purine-Nucleoside Phosphorylase (Guanosine) (PUNP3), EC 2.4.2.1, 2.4.2.15
   Guanosine + phosphate <=> Guanine + alpha-D-Ribose 1-phosphate  (cytosol)
   Genes: BN1071_RS02470

7. xanthine phosphoribosyltransferase (XPPT), EC 2.4.2.22, 2.4.2.8
   5-Phospho-alpha-D-ribose 1-diphosphate + Xanthine => Diphosphate + Xanthosine 5-phosphate  (cytosol)
   Genes: BN1071_RS01175 or BN1071_RS01470